Biotin metabolism in Beutenbergia cavernae (strain ATCC BAA-8 / DSM 12333 / NBRC 16432)
Subsystem of Path2Models BMID000000141487, a genome-scale metabolic model of Beutenbergia cavernae (strain ATCC BAA-8 / DSM 12333 / NBRC 16432). It holds 8 reactions and 9 genes.
The model assigns no subsystems; reactions are grouped by the KEGG pathway of their KEGG reaction, so a group may be only a fragment of its pathway. Arrows are two-way because the pipeline did not curate directions.

- H(+) + AMP + Holo-[carboxylase] <=> biotinyl-5'-AMP + Apo-[carboxylase] in the intracellular. Biotinyl-5'-AMP:apo-[carboxylase] ligase (AMP-forming) (EC 6.3.4.10, 6.3.4.11, 6.3.4.15, 6.3.4.9), encoded by Bcav_1153.
- H(+) + ATP + biotin <=> diphosphate(3-) + biotinyl-5'-AMP in the intracellular. biotin:CoA ligase (AMP-forming) (EC 6.2.1.11, 6.3.4.10, 6.3.4.11, 6.3.4.15, 6.3.4.9), encoded by Bcav_1153.
- H(+) + NADPH + 3-Ketoglutaryl-[acp] methyl ester <=> NADP(+) + 3-Hydroxyglutaryl-[acp] methyl ester in the intracellular. 3-hydroxyglutaryl-[acp]-methyl-ester:NADP+ oxidoreductase (EC 1.1.1.100), encoded by Bcav_0122 or Bcav_2322 or Bcav_2474 or Bcav_2984 or Bcav_3586 or Bcav_4193.
- H(+) + NADPH + Enoylglutaryl-[acp] methyl ester <=> NADP(+) + Glutaryl-[acp] methyl ester in the intracellular. glutaryl-[acp]-methyl-ester:NADP+ oxidoreductase (EC 1.3.1.10), encoded by Bcav_2321.
- CO(2) + holo-[acyl-carrier protein] + 3-Ketopimeloyl-[acp] methyl ester <=> carboxyacetyl-[acyl-carrier protein] + Glutaryl-[acp] methyl ester in the intracellular. glutaryl-[acp]-methyl-ester:malonyl-[acyl-carrier protein] C-acyltransferase (decarboxylating) (EC 2.3.1.179, 2.3.1.41), encoded by Bcav_1804.
- CO(2) + holo-[acyl-carrier protein] + 3-Ketoglutaryl-[acp] methyl ester <=> carboxyacetyl-[acyl-carrier protein] + Malonyl-[acp] methyl ester in the intracellular. malonyl-[acyl-carrier protein]-methyl-ester:malonyl-[acyl-carrier protein] C-acyltransferase (EC 2.3.1.179, 2.3.1.41), encoded by Bcav_1804.
- H(+) + NADPH + 3-Ketopimeloyl-[acp] methyl ester <=> NADP(+) + 3-Hydroxypimeloyl-[acp] methyl ester in the intracellular. 3-hydroxypimeloyl-[acp]-methyl-ester:NADP+ oxidoreductase (EC 1.1.1.100), encoded by Bcav_0122 or Bcav_2322 or Bcav_2474 or Bcav_2984 or Bcav_3586 or Bcav_4193.
- H(+) + NADPH + Enoylpimeloyl-[acp] methyl ester <=> Pimelyl-[acyl-carrier protein] methyl ester + NADP(+) in the intracellular. pimelyl-[acyl-carrier protein]-methyl-ester:NADP+ oxidoreductase (EC 1.3.1.10), encoded by Bcav_2321.